Path2Models BMID000000142397: Nicotinate and nicotinamide metabolism
Organism: Listeria monocytogenes SLCC7179
17 reactions and 13 genes.
The model assigns no subsystems; reactions are grouped by the KEGG pathway of their KEGG reaction, so a group may be only a fragment of its pathway. Arrows are two-way because the pipeline did not curate directions.

reaction | equation | compartment | EC | gene rule | PMID
MNXR55085_i: L-aspartate:oxygen oxidoreductase | H(+) + hydrogen peroxide + Iminoaspartate <=> dioxygen + L-aspartate(1-) | intracellular | 1.4.3.16 | LMOSLCC7179_1995 | -
MNXR60407_i: L-aspartate:NADP+ oxidoreductase (deaminating) | H(+) + H(+) + Iminoaspartate + NADPH <=> L-aspartate(1-) + NADP(+) | intracellular | 1.4.1.21 | LMOSLCC7179_1995 | -
MNXR55081_i: L-aspartate:NAD+ oxidoreductase (deaminating) | H(+) + H(+) + NADH(2-) + Iminoaspartate <=> L-aspartate(1-) + NAD(+) | intracellular | 1.4.1.21 | LMOSLCC7179_1995 | -
MNXR3769_i: deamido-NAD+:ammonia ligase (AMP-forming) | H(+) + diphosphate(3-) + AMP + NAD(+) <=> NH4(+) + ATP + deamido-NAD(2-) | intracellular | 6.3.1.5, 6.3.5.1 | LMOSLCC7179_1074 | -
MNXR3836_i: ATP:nicotinamide-nucleotide adenylyltransferase | H(+) + nicotinate beta-D-ribonucleotide + ATP <=> diphosphate(3-) + deamido-NAD(2-) | intracellular | 2.7.7.1, 2.7.7.18 | LMOSLCC7179_1461 | -
MNXR33034_i: Deamido-NAD+:L-glutamine amido-ligase (AMP-forming) | H2O + ATP + deamido-NAD(2-) + L-glutamine zwitterion <=> H(+) + diphosphate(3-) + AMP + NAD(+) + L-glutamate | intracellular | 6.3.1.5, 6.3.5.1 | LMOSLCC7179_1074 | -
MNXR3827_i: ATP:nicotinamide-nucleotide adenylyltransferase | H(+) + ATP + beta-nicotinamide D-ribonucleotide <=> diphosphate(3-) + NAD(+) | intracellular | 2.7.7.1, 2.7.7.18 | LMOSLCC7179_1461 | -
MNXR3759_i: ATP:NAD+ 2'-phosphotransferase | H(+) + NADP(+) + ADP <=> ATP + NAD(+) | intracellular | 2.7.1.23 | LMOSLCC7179_0948 or LMOSLCC7179_1561 | -
MNXR3771_i: NADPH:NAD+ oxidoreductase | NADPH + NAD(+) <=> NADH(2-) + NADP(+) | intracellular | 1.6.1.1, 1.6.1.2 | LMOSLCC7179_0948 or LMOSLCC7179_1561 | -
MNXR55770_i: Nicotinate-nucleotide:pyrophosphate phosphoribosyltransferase (carboxylating) | 2 H(+) + 5-phosphoribosyl diphosphate + quinolinate(2-) <=> diphosphate(3-) + CO(2) + nicotinate beta-D-ribonucleotide | intracellular | 2.4.2.19 | LMOSLCC7179_1996 | -
MNXR3870_i: Nicotinate D-ribonucleotide phosphohydrolase | nicotinate beta-D-ribonucleotide + H2O <=> beta-D-ribosylnicotinate + phosphate | intracellular | 3.1.3.5 | LMOSLCC7179_0128 or LMOSLCC7179_0297 | -
MNXR3856_i: Nicotinate D-ribonucleoside:orthophosphate ribosyltransferase | H(+) + nicotinate + alpha-D-ribose 1-phosphate(2-) <=> beta-D-ribosylnicotinate + phosphate | intracellular | 2.4.2.1 | LMOSLCC7179_1829 or LMOSLCC7179_1925 | -
MNXR55749_i: Nicotinate D-ribonucleotide:diphosphate phosphoribosyltransferase | H(+) + nicotinate + 5-phosphoribosyl diphosphate <=> diphosphate(3-) + nicotinate beta-D-ribonucleotide | intracellular | 2.4.2.11 | LMOSLCC7179_1073 | -
MNXR3835_i: Nicotinamide amidohydrolase | H2O + nicotinamide <=> NH4(+) + nicotinate | intracellular | 3.5.1.19 | LMOSLCC7179_2483 | -
MNXR55871_i: glycerone phosphate:iminosuccinate alkyltransferase (cyclizing) | Iminoaspartate + glycerone phosphate <=> 2 H2O + quinolinate(2-) + phosphate | intracellular | 2.5.1.72 | LMOSLCC7179_1997 | -
MNXR15016_i: Nicotinamide ribonucleotide phosphohydrolase | H2O + beta-nicotinamide D-ribonucleotide <=> beta-nicotinamide D-riboside + phosphate | intracellular | 3.1.3.5 | LMOSLCC7179_0128 or LMOSLCC7179_0297 | -
MNXR4360_i: N-Ribosylnicotinamide:orthophosphate ribosyltransferase | H(+) + nicotinamide + alpha-D-ribose 1-phosphate(2-) <=> beta-nicotinamide D-riboside + phosphate | intracellular | 2.4.2.1 | LMOSLCC7179_1829 or LMOSLCC7179_1925 | -

Genes: LMOSLCC7179_1995, LMOSLCC7179_1997, LMOSLCC7179_1996, LMOSLCC7179_0128, LMOSLCC7179_0297, LMOSLCC7179_1829, LMOSLCC7179_1925, LMOSLCC7179_1461, LMOSLCC7179_1074, LMOSLCC7179_1073, LMOSLCC7179_2483, LMOSLCC7179_0948, LMOSLCC7179_1561